One subsystem of 160491.19 (emmamglass/Bacterial_Pathogens_GENRE_Database), a genome-scale metabolic model of Streptococcus pyogenes str. Manfredo: 17 reactions and 21 genes.
The model file names no subsystems; reactions are grouped by the subsystem or pathway that their identifiers have in BiGG, VMH, KEGG or MetaCyc, so a group may be only a fragment of its pathway.
The model names genes by KEGG entries, such as mdv:C5Q96_00430. These are probably homologs, not this organism's own genes.

1. 2-keto-4-methylthiobutyrate transamination, EC 2.6.1.5, 2.6.1.57
   4-methylthio 2-oxobutyrate + L-Glutamate ⇌ 2-Oxoglutarate + L-Methionine  (cytosol)
   Genes: mdv:C5Q96_00430

2. 5-Methyltetrahydrofolate:L-homocysteine S-methyltransferase, EC 2.1.1.13
   Homocysteine + 5-Methyltetrahydrofolate ⇌ L-Methionine + Tetrahydrofolate  (cytosol)
   Genes: daa:AKL17_2636

3. Methionine Adenosyltransferase, EC 2.5.1.6
   H2O + ATP + L-Methionine → Phosphate + PPi + S-Adenosyl-L-methionine + H+  (cytosol)
   Genes: spf:SpyM51419 or spm:spyM18_1372

4. DNA (cytosine-5-)-methyltransferase, EC 2.1.1.37
   DNA cytosine + S-Adenosyl-L-methionine ⇌ DNA 5-methylcytosine + S-Adenosyl-homocysteine + H+  (cytosol)
   Genes: rch:RUM_11950 or mani:DP067_03585 or ank:AnaeK_3948

5. S-Adenosyl-L-homocysteine homocysteinylribohydrolase, EC 3.2.2.9
   H2O + S-Adenosyl-homocysteine ⇌ S-Ribosylhomocysteine + Adenine  (cytosol)
   Genes: spf:SpyM51500

6. 5'-methylthioadenosine nucleosidase, EC 3.2.2.16, 3.2.2.9
   5-Methylthioadenosine + H2O ⇌ 5-Methylthio-D-ribose + Adenine  (cytosol)
   Genes: spf:SpyM51500

7. S-(5-deoxy-D-ribos-5-yl)-L-homocysteine homocysteine-lyase[(4S)-4,5-dihydroxypentan-2,3-dione-forming], EC 4.4.1.21
   S-Ribosylhomocysteine → N-(3-Oxododecanoyl)homoserine lactone + Homocysteine  (cytosol)
   Genes: spy:SPy_1642

8. L-methionine:oxidized-thioredoxin S-oxidoreductase, EC 1.8.4.13, 1.8.4.14
   H2O + L-Methionine + trdox ⇌ L-Methionine S-oxide + trdrd  (cytosol)
   Genes: spf:SpyM50747

9. Serine Acetyltransferase, EC 2.3.1.30
   Acetyl-CoA + L-Serine ⇌ CoA + O-Acetyl-L-serine  (cytosol)
   Genes: mpl:Mpal_1220 or spm:spyM18_2012

10. Cysteine Synthase, EC 2.5.1.47, 2.5.1.65
   H2S + O-Acetyl-L-serine → Acetate + L-Cysteine  (cytosol)
   Genes: spf:SpyM50462

11. L-Cysteine Hydrogen-Sulfide-Lyase (Deaminating; Pyruvate-Forming), EC 4.1.99.1, 4.4.1.1, 4.4.1.28
   H2O + L-Cysteine → NH3 + Pyruvate + H+ + H2S  (cytosol)
   Genes: spi:MGAS10750_Spy0152 or spm:spyM18_0170 or fia:NA23_01565

12. 3-Mercaptopyruvate:cyanide sulfurtransferase, EC 2.8.1.2
   Mercaptopyruvate + Sulfite ⇌ Pyruvate + H2S2O3  (cytosol)
   Genes: frx:F7310_00590

13. L-Cystine L-Cysteine-Lyase (Deaminating), EC 4.4.1.1, 4.4.1.8
   L-Cystine + H2O ⇌ Thiocysteine + NH3 + Pyruvate  (cytosol)
   Genes: spi:MGAS10750_Spy0152 or spm:spyM18_0170 or fia:NA23_01565

14. O-Acetyl-L-Homoserine:Hydrogen Sulfide S-(3-Amino-3-Carboxypropyl)Transferase, EC 2.5.1.49, 4.2.99.10
   O-Acetyl-L-homoserine + H2S → Acetate + Homocysteine  (cytosol)
   Genes: mbry:B1812_01580

15. 3-Mercaptolactate:NAD+ oxidoreductase, EC 1.1.1.27
   3-Mercaptolactate + NAD ⇌ NADH + H+ + Mercaptopyruvate  (cytosol)
   Genes: spy:SPy_1151

16. L-Serine hydro-lyase (deaminating), EC 4.3.1.17
   L-Serine ⇌ Dehydroalanine + H2O  (cytosol)
   Genes: spm:spyM18_2225 or spm:spyM18_2224

17. Beta-cystathionase, EC 4.4.1.8
   (2R)-2-azaniumyl-4-{[(2R)-2-azaniumyl-2-carboxylatoethyl]sulfanyl}butanoate + H2O → NH3 + Pyruvate + Homocysteine  (cytosol)
   Genes: spi:MGAS10750_Spy0152 or spm:spyM18_0170 or fia:NA23_01565

Genes: frx:F7310_00590, daa:AKL17_2636, spf:SpyM50462, mdv:C5Q96_00430, mpl:Mpal_1220, spm:spyM18_2012, spy:SPy_1151, rch:RUM_11950, mani:DP067_03585, ank:AnaeK_3948, spm:spyM18_2225, spm:spyM18_2224, spf:SpyM51419, spm:spyM18_1372, spi:MGAS10750_Spy0152, spm:spyM18_0170, fia:NA23_01565, spy:SPy_1642, spf:SpyM50747, spf:SpyM51500, mbry:B1812_01580

Subsystem: Cysteine and methionine metabolism